Citric Acid Cycle in an organism or community that the file does not name
Subsystem of iIS312_Trypomastigote (SBRG/bigg_models_data), a genome-scale metabolic model of an organism or community that the file does not name. It holds 10 reactions and 12 genes.

1. oxoglutaratedehydrogenase(lipoamide) (AKGDe1)
   2-Oxoglutarate + H+ + Lipoamide C8H15NOS2 ⇌ CO2 + S Succinyldihydrolipoamide C12H20NO4S2  (mitochondria)
   Genes: TCDM_02290 and TCDM_07647

2. oxoglutaratedehydrogenase(dihydrolipoamideS-succinyltransferase) (AKGDe2)
   CoA + S Succinyldihydrolipoamide C12H20NO4S2 → Dihydrolipoamide C8H17NOS2 + Succinyl-CoA  (mitochondria)
   Genes: TCDM_06392

3. Succinate--CoAligase(ADP-forming) (SUCOASm), EC 6.2.1.5
   ATP C10H12N5O13P3 + CoA + Succinate ⇌ ADP C10H12N5O10P2 + Phosphate + Succinyl-CoA  (mitochondria)
   Genes: TCDM_08325

4. citratesynthase (CSm), EC 2.3.3.1, 2.3.3.16, 2.3.3.3
   Acetyl-CoA + H2O + Oxaloacetate → Citrate + CoA + H+  (mitochondria)
   Genes: TCDM_02367

5. Aconitatehydratase (ACONTm), EC 4.2.1.3
   Citrate ⇌ Isocitrate  (mitochondria)
   Genes: TCDM_02343

6. Isocitratedehydrogenase(NADP+) (ICDHym), EC 1.1.1.42
   Isocitrate + NADP+ → 2-Oxoglutarate + CO2 + NADPH  (mitochondria)
   Genes: TCDM_07659

7. fumarase,mitochondrial (FUMm), EC 4.2.1.2
   Fumarate + H2O ⇌ mal DASH L m  (mitochondria)
   Genes: TCDM_06503

8. malatedehydrogenase,mitochondrial (MDHm), EC 1.1.1.299, 1.1.1.37
   mal DASH L m + NAD+ ⇌ H+ + NADH + Oxaloacetate  (mitochondria)
   Genes: TCDM_04024

9. fumaratereductase,nad,mitochondrion (FRDm), EC 1.3.5.1
   Fumarate + H+ + NADH → NAD+ + Succinate  (mitochondria)
   Genes: TCDM_03631 or TCDM_07892

10. succinatedehydrogenase (SUCD1rm)
   FAD + Succinate ⇌ FADH2 + Fumarate  (mitochondria)
   Genes: TCDM_06962